KBase model GCF_000511305.1: Arginine and proline metabolism
Organism: Rhodococcus pyridinivorans SB3094
19 reactions and 26 genes.
The model file names no subsystems; reactions are grouped by the subsystem or pathway that their identifiers have in BiGG, VMH, KEGG or MetaCyc, so a group may be only a fragment of its pathway.

- H2O + L-Arginine → NH3 + Citrulline in the cytosol. L-Arginine iminohydrolase (EC 3.5.3.6), encoded by arcA.
- FAD + L-Proline ⇌ FADH2 + 1-Pyrroline-5-carboxylate in the cytosol. Proline dehydrogenase (EC 1.5.99.8), encoded by Y013_RS24295 and Y013_RS11075 and Y013_RS15060.
- NADP + L-Proline ⇌ NADPH + 2 H+ + 1-Pyrroline-5-carboxylate in the cytosol. L-Proline:NADP+ 5-oxidoreductase (EC 1.5.1.2), encoded by proC.
- NAD + L-Proline ⇌ NADH + 2 H+ + 1-Pyrroline-5-carboxylate in the cytosol. L-Proline:NAD+ 5-oxidoreductase (EC 1.5.1.2), encoded by proC.
- 2-Oxoglutarate + N-Acetylornithine ⇌ L-Glutamate + 2-Acetamido-5-oxopentanoate in the cytosol. N2-Acetyl-L-ornithine:2-oxoglutarate aminotransferase (EC 2.6.1.11), encoded by Y013_RS04590.
- ATP + L-Glutamate ⇌ ADP + L-Glutamyl 5-phosphate in the cytosol. ATP:L-glutamate 5-phosphotransferase (EC 2.7.2.11), encoded by proB.
- NADPH + H+ + L-Glutamyl 5-phosphate → NADP + Phosphate + L-Glutamate5-semialdehyde in the cytosol. L-glutamate-5-semialdehyde:NADP+ 5-oxidoreductase (phosphorylating) (EC 1.2.1.41), encoded by Y013_RS06410.
- L-Glutamate5-semialdehyde → H2O + H+ + 1-Pyrroline-5-carboxylate in the cytosol. L-glutamate 5-semialdehyde dehydratase (spontaneous), no gene assigned.
- H2O + NAD + L-Glutamate5-semialdehyde → NADH + L-Glutamate + 2 H+ in the cytosol. L-Glutamate 5-semialdehyde:NAD+ oxidoreductase (EC 1.2.1.88, 1.5.1.12), encoded by Y013_RS11075 and pruA and Y013_RS15060.
- Acetyl-CoA + L-Glutamate → CoA + H+ + N-Acetyl-L-glutamate in the cytosol. Acetyl-CoA:L-glutamate N-acetyltransferase (EC 2.3.1.1), encoded by argJ.
- L-Glutamate + N-Acetylornithine ⇌ Ornithine + N-Acetyl-L-glutamate in the cytosol. N2-Acetyl-L-ornithine:L-glutamate N-acetyltransferase (EC 2.3.1.35), encoded by argJ.
- Ornithine + Carbamoylphosphate → Phosphate + H+ + Citrulline in the cytosol. Carbamoyl-phosphate:L-ornithine carbamoyltransferase (EC 2.1.3.3), encoded by argF.
- Ornithine + H+ → CO2 + Putrescine in the cytosol. L-ornithine carboxy-lyase (putrescine-forming) (EC 4.1.1.17), no gene assigned.
- ATP + N-Acetyl-L-glutamate ⇌ ADP + n-acetylglutamyl-phosphate in the cytosol. ATP:N-acetyl-L-glutamate 5-phosphotransferase (EC 2.7.2.8), encoded by argB.
- NADPH + H+ + n-acetylglutamyl-phosphate → NADP + Phosphate + 2-Acetamido-5-oxopentanoate in the cytosol. N-acetyl-L-glutamate-5-semialdehyde:NADP+ 5-oxidoreductase (phosphrylating) (EC 1.2.1.38), encoded by argC.
- FAD + trans-4-Hydroxy-L-proline ⇌ FADH2 + 3-Hydroxy-L-1-pyrroline-5-carboxylate in the cytosol. trans-4-Hydroxy-L-proline:(acceptor) oxidoreductase (EC 1.5.-.-), encoded by Y013_RS24295 and Y013_RS11075 and Y013_RS15060.
- H2O + NADP + 4-Aminobutanal → NADPH + 2 H+ + GABA in the cytosol. 4-Aminobutyraldehyde:NAD+ oxidoreductase (EC 1.2.1.3), encoded by Y013_RS23425 and Y013_RS03065 and adh and Y013_RS16495 and Y013_RS17665 and Y013_RS24555 and Y013_RS21900 and Y013_RS12585 and Y013_RS23085 and Y013_RS11245.
- H2O + NAD + 4-Aminobutanal → NADH + 2 H+ + GABA in the cytosol. 4-aminobutanal:NAD+ 1-oxidoreductase (EC 1.2.1.-, 1.2.1.19, 1.2.1.3), encoded by Y013_RS23425 and Y013_RS03065 and adh and Y013_RS17665 and Y013_RS16495 and Y013_RS24555 and Y013_RS21900 and Y013_RS12585 and Y013_RS23085 and Y013_RS11245.
- H2O + 3 H+ + Allophanate → 2 CO2 + 2 NH3 in the cytosol. Urea-1-carboxylate amidohydrolase (EC 3.5.1.54), encoded by (atzF and atzF) or (Y013_RS18290 and Y013_RS18300).